Reactions with no subsystem in an organism or community that the file does not name (part 1 of 2)
Subsystem of SRR22360822_bin.19 (ParkinsonLab/Chicken_microbiome), a genome-scale metabolic model of an organism or community that the file does not name. It holds 397 reactions and 41 genes.

reaction | equation | compartment | EC | gene rule | PMID
rxn05147_c0: D-Glucose-ABC transport | H2O [cytosol] + ATP [cytosol] + D-Glucose [extracellular space] → D-Glucose [cytosol] + H+ [cytosol] + ADP [cytosol] + Phosphate [cytosol] | several | 7.5.2.- | k141_162917_1948_3444 or k141_173005_17292_16210 | -
rxn05153_c0: sulfate-transporting ATPase | H2O [cytosol] + ATP [cytosol] + Sulfate [extracellular space] → H+ [cytosol] + ADP [cytosol] + Phosphate [cytosol] + Sulfate [cytosol] | several | 3.6.3.25 | k141_188995_9087_8038 | -
rxn05651_c0: sulfate transport in via proton symport | Sulfate [extracellular space] + 2 H+ [extracellular space] ⇌ 2 H+ [cytosol] + Sulfate [cytosol] | several | 2.A.53.-.- | k141_129050_3887_2562 | -
rxn12811_c0: sulfate transport via sodium symport | Sulfate [extracellular space] + 2 Na+ [extracellular space] ⇌ Sulfate [cytosol] + 2 Na+ [cytosol] | several | - | k141_129050_3887_2562 | -
bio1: Bacterial Gram-positive biomass reaction | 36.5026 H2O + 41.3099 ATP + 0.0434226 UTP + 0.00516549 NAD + 0.00516549 CoA + 0.25153 L-Serine + 0.302882 L-Glutamate + 0.302882 L-Glutamine + 0.00516549 NADP + 0.0652348 GTP + 0.172125 L-Aspartate + 0.31049 L-Alanine + 0.475007 Glycine + 0.172125 L-Asparagine + 0.224428 L-Arginine + 0.0401911 CTP + 0.131709 L-Methionine + 0.0632392 L-Tryptophan + 0.204458 L-Phenylalanine + 0.128856 L-Tyrosine + 0.21682 L-Threonine + 0.0660921 L-Cysteine + 0.00516549 Tetrahydrofolate + 0.0142772 dATP + 0.0950965 L-Histidine + 0.00516549 10-Formyltetrahydrofolate + 0.02779 dGTP + 0.00729432 Sulfate + 0.0142772 TTP + 0.02779 dCTP + 0.375631 L-Lysine + 0.00516549 S-Adenosyl-L-methionine + 0.00189231 Bactoprenyl diphosphate + 0.00516549 FAD + 0.00516549 Heme + 0.00729432 Mn2+ + 0.00729432 Zn2+ + 0.00516549 Putrescine + 0.00729432 Co2+ + 0.00516549 Spermidine + 0.00729432 fe3 + 0.00729432 Ca2+ + 0.00729432 Cu2+ + 0.00729432 Fe2+ + 0.00729432 K+ + 0.00516549 GSH + 0.186865 L-Proline + 0.357087 L-Valine + 0.00516549 ACP + 0.00729432 Cl- + 0.00729432 Mg + 0.313819 L-Isoleucine + 0.403209 L-Leucine + 0.00516549 TPP + 0.00516549 5-Methyltetrahydrofolate + 0.00516549 Pyridoxal phosphate + 0.00516549 Riboflavin + 0.00516549 Calomide + 0.00516549 Siroheme + 0.00868944 Phosphatidylglycerol dioctadecanoyl + 0.00868944 Stearoylcardiolipin (B. subtilis) + 0.00868944 Diisoheptadecanoylphosphatidylglycerol + 0.00868944 Isoheptadecanoylcardiolipin (B. subtilis) + 0.00868944 Dianteisoheptadecanoylphosphatidylglycerol + 0.00868944 Anteisoheptadecanoylcardiolipin (B. subtilis) + 0.00868944 phosphatidylethanolamine dioctadecanoyl + 0.00868944 Dianteisoheptadecanoylphosphatidylethanolamine + 0.00868944 Diisoheptadecanoylphosphatidylethanolamine + 0.00189231 tcam + 0.00189231 Peptidoglycan polymer (n subunits) + 0.00189231 glycerol teichoic acid (n=45), linked, unsubstituted + 0.00189231 glycerol teichoic acid (n=45), linked, D-ala substituted + 0.00189231 glycerol teichoic acid (n=45), linked, glucose substituted + 0.00189231 Stearoyllipoteichoic acid (n=24), linked, unsubstituted + 0.00189231 Isoheptadecanoyllipoteichoic acid (n=24), linked, unsubstituted + 0.00189231 Anteisoheptadecanoyllipoteichoic acid (n=24), linked, unsubstituted + 0.00189231 Stearoyllipoteichoic acid (n=24), linked, glucose substituted + 0.00189231 Isoheptadecanoyllipoteichoic acid (n=24), linked, glucose substituted + 0.00189231 Anteisoheptadecanoyllipoteichoic acid (n=24), linked, glucose substituted + 0.00189231 Stearoyllipoteichoic acid (n=24), linked, N-acetyl-D-glucosamine + 0.00189231 Isoheptadecanoyllipoteichoic acid (n=24), linked, N-acetyl-D-glucosamine + 0.00189231 Anteisoheptadecanoyllipoteichoic acid (n=24), linked, N-acetyl-D-glucosamine + 0.00189231 Stearoyllipoteichoic acid (n=24), linked, D-alanine substituted + 0.00189231 Isoheptadecanoyllipoteichoic acid (n=24), linked, D-alanine substituted + 0.00189231 Anteisoheptadecanoyllipoteichoic acid (n=24), linked, D-alanine substituted → 41.257 H+ + 41.257 ADP + 0.285898 PPi + 41.2497 Phosphate + 0.00516549 Dimethylbenzimidazole + 0.00516549 apo-ACP + 0.00516549 Cobinamide + 0.00756924 Peptidoglycan polymer (n-1 subunits) + Biomass | cytosol | - | - | -
rxn05029_c0: ATP:cobinamide Cobeta-adenosyltransferase | ATP + Cobinamide ⇌ Triphosphate + Adenosyl cobinamide | cytosol | 2.5.1.17 | - | -
rxn00104_c0: polyphosphate kinase | ATP + PPi ⇌ ADP + Triphosphate | cytosol | 2.7.4.1 | - | -
rxn03536_c0: Adenosyl cobinamide kinase | ATP + Adenosyl cobinamide → H+ + ADP + Adenosyl cobinamide phosphate | cytosol | 2.7.1.156 | - | -
rxn03537_c0: Adenosyl cobinamide phosphate guanyltransferase | GTP + Adenosyl cobinamide phosphate ⇌ PPi + Adenosylcobinamide-GDP | cytosol | 2.7.7.62 | - | -
rxn03538_c0: Adenosylcobalamin 5'-phosphate synthase | alpha-Ribazole + Adenosylcobinamide-GDP ⇌ H+ + GMP + Calomide | cytosol | 2.7.8.26 | - | -
rxn09562_c0: guanylate kinase (GMP:dATP) | H+ + dATP + GMP ⇌ GDP + dADP | cytosol | - | - | -
rxn00913_c0: Guanosine 5'-monophosphate phosphohydrolase | H2O + GMP → Phosphate + Guanosine | cytosol | 3.1.3.5 | - | -
rxn05204_c0: Guanosine ion-coupled transport | H+ [extracellular space] + Guanosine [extracellular space] ⇌ H+ [cytosol] + Guanosine [cytosol] | several | - | k141_64881_2634_3962 | -
rxn12427_c0: transport of guanosine [extraorganism-cytosol](secondary symport) | H+ [extracellular space] + Guanosine [periplasm] ⇌ H+ [cytosol] + Guanosine [cytosol] | several | - | k141_64881_2634_3962 | -
rxn06023_c0: CoA:apo-[acyl-carrier-protein] pantetheinephosphotransferase | CoA + apo-ACP ⇌ H+ + ACP + Adenosine 3-5-bisphosphate | cytosol | 2.7.8.7 | - | -
rxn00137_c0: Adenosine 3',5'-bisphosphate 3'-phosphohydrolase | H2O + Adenosine 3-5-bisphosphate → AMP + Phosphate | cytosol | 3.1.3.7 | - | -
rxn10194_c0: Teichoic acid (unsubstituted) export | Peptidoglycan polymer (n-1 subunits) + Prenol-45n teichoic acid ⇌ H+ + Undecaprenylphosphate + glycerol teichoic acid (n=45), linked, unsubstituted | cytosol | 7.5.2.4, 3.6.3.40 | - | -
rxn08040_c0: UDP-N-acetyl-D-glucosamine:undecaprenyl-phosphate N-acetyl-D-glucosamine phosphotransferase | UDP-N-acetylglucosamine + Undecaprenylphosphate ⇌ UMP + Undecaprenyl diphospho N-acetyl-glucosamine | cytosol | 2.7.8.33 | - | -
rxn10197_c0: TECA4S | H2O + 30 UDP-glucose + 30 UDP-N-acetyl-D-galactosamine ⇌ 30 H+ + 30 UDP + 30 UMP + tcam | cytosol | - | - | -
rxn03852_c0: UDP-N-acetyl-D-mannosamine:N-acetyl-beta-D-glucosaminyldiphosphoundecaprenol beta-1,4-N-acetylmannosaminyltransferase | UDP-N-acetyl-D-mannosamine + Undecaprenyl diphospho N-acetyl-glucosamine ⇌ UDP + N-Acetyl-beta-D-mannosaminyl-1,4-N-acetyl-D- glucosaminyldiphosphoundecaprenol | cytosol | 2.4.1.187 | - | -
rxn10192_c0: CDP-glycerol:poly(glycerophosphate) glycerophosphotransferase | 45 CDPglycerol + N-Acetyl-beta-D-mannosaminyl-1,4-N-acetyl-D- glucosaminyldiphosphoundecaprenol ⇌ 45 H+ + 45 CMP + Prenol-45n teichoic acid | cytosol | 2.7.8.12 | - | -
rxn10191_c0: D-alanine-poly(phosphoribitol) ligase | 45 ATP + 45 D-Alanine + Prenol-45n teichoic acid → 90 H+ + 45 AMP + 45 PPi + Prenol-45n teichoic acid-alanine substituted | cytosol | 6.1.1.13 | - | -
rxn10196_c0: Teichoic acid (D-alanine substituted) export | Peptidoglycan polymer (n-1 subunits) + Prenol-45n teichoic acid-alanine substituted ⇌ H+ + Undecaprenylphosphate + glycerol teichoic acid (n=45), linked, D-ala substituted | cytosol | 7.5.2.4, 3.6.3.40 | - | -
rxn10195_c0: Teichoic acid (glucose substituted) export | Peptidoglycan polymer (n-1 subunits) + Prenol-45n teichoic acid-glucose substituted ⇌ H+ + Undecaprenylphosphate + glycerol teichoic acid (n=45), linked, glucose substituted | cytosol | 7.5.2.4, 3.6.3.40 | - | -
rxn10193_c0: Poly(glycerol-phosphate) alpha-glucosyltransferase | 45 UDP-glucose + Prenol-45n teichoic acid ⇌ 45 UDP + Prenol-45n teichoic acid-glucose substituted | cytosol | 2.4.1.52 | - | -
rxn10199_c0: Peptidoglycan subunit synthesis | Undecaprenyl-diphospho-N-acetylmuramoyl--N-acetylglucosamine-L-ala-D-glu-meso-2-6-diaminopimeloyl-D-ala-D-ala + Peptidoglycan polymer (n-1 subunits) ⇌ Bactoprenyl diphosphate + Peptidoglycan polymer (n subunits) | cytosol | - | - | -
rxn00379_c0: ATP:sulfate adenylyltransferase | ATP + Sulfate ⇌ PPi + APS | cytosol | 2.7.7.4 | - | -
rxn11934_c0: AMP,sulfite:acceptor oxidoreductase (adenosine-5'-phosphosulfate-forming) | FADH2 + APS → 2 H+ + AMP + FAD + Sulfite | cytosol | 1.8.99.2 | - | -
rxn00623_c0: hydrogen-sulfide:NADP+ oxidoreductase | 3 H+ + 3 NADPH + Sulfite → 3 H2O + 3 NADP + H2S | cytosol | 1.8.1.2 | - | -
rxn08689_c0: h2s transport (periplasm) | H+ [cytosol] + H2S [cytosol] ⇌ H+ [extracellular space] + H2S [extracellular space] | several | - | - | -
rxn05909_c0: L-serine hydro-lyase (adding hydrogen sulfide, L-cysteine-forming) | H+ + L-Serine + H2S ⇌ H2O + L-Cysteine | cytosol | 4.2.1.22, 4.2.1.21 | - | -
rxn00646_c0: L-Glutamate:L-cysteine gamma-ligase (ADP-forming) | ATP + L-Glutamate + L-Cysteine → H+ + ADP + Phosphate + gamma-Glutamylcysteine | cytosol | 6.3.2.2 | - | -
rxn00351_c0: gamma-L-Glutamyl-L-cysteine:glycine ligase (ADP-forming) | ATP + Glycine + gamma-Glutamylcysteine → H+ + ADP + Phosphate + GSH | cytosol | 6.3.2.3 | - | -
rxn09690_c0: L-cysteine reversible transport via proton symport | H+ [extracellular space] + L-Cysteine [extracellular space] ⇌ H+ [cytosol] + L-Cysteine [cytosol] | several | - | - | -
rxn10003_c0: phosphopantothenate-cysteine ligase | CTP + L-Cysteine + 4-phosphopantothenate → H+ + Phosphate + CDP + (R)-4'-Phosphopantothenoyl-L-cysteine | cytosol | - | - | -
rxn02341_c0: N-[(R)-4'-Phosphopantothenoyl]-L-cysteine carboxy-lyase | H+ + (R)-4'-Phosphopantothenoyl-L-cysteine → CO2 + Phosphopantetheine | cytosol | 4.1.1.36 | - | -
rxn05159_c0: choline transport via ABC system | H2O [cytosol] + ATP [cytosol] + Choline [extracellular space] → H+ [cytosol] + ADP [cytosol] + Phosphate [cytosol] + Choline [cytosol] | several | - | k141_173005_17292_16234 | -
rxn12191_c0: rxn12191 | NADP + Choline ⇌ H+ + NADPH + Betaine aldehyde | cytosol | 1.1.1.-, 1.1.1.1 | - | -
rxn01868_c0: p-Cumic alcohol:NADP+ oxidoreductase | H2O + NADP + Betaine aldehyde ⇌ 2 H+ + NADPH + BET | cytosol | 1.2.1.8 | - | -
rxn05011_c0: S-adenosyl-L-methionine:N,N-dimethylglycine N-methyltransferase | H+ + S-Adenosyl-homocysteine + BET → S-Adenosyl-L-methionine + Dimethylglycine | cytosol | 2.1.1.-, 2.1.1.157, 2.1.1.161 | - | -
rxn00270_c0: S-Adenosyl-L-methionine:glycine N-methyltransferase | Glycine + S-Adenosyl-L-methionine ⇌ H+ + S-Adenosyl-homocysteine + Sarcosine | cytosol | 2.1.1.20 | - | -
rxn12739_c0: dimethylglycine dehydrogenase | H2O + H+ + FAD + Dimethylglycine ⇌ FADH2 + Formaldehyde + Sarcosine | cytosol | 1.5.99.2 | - | -
rxn08461_c0: formaldehyde transport via diffusion (extracellular to periplasm) | Formaldehyde [cytosol] ⇌ Formaldehyde [extracellular space] | several | - | - | -
rxn00430_c0: methanol:NAD+ oxidoreductase | NAD + Methanol ⇌ H+ + NADH + Formaldehyde | cytosol | 1.1.1.244 | - | -
rxn04704_c0: coproporphyrinogen-III:S-adenosyl-L-methionine oxidoreductase(decarboxylating) | 2 S-Adenosyl-L-methionine + CoproporphyrinogenIII → 2 CO2 + 2 L-Methionine + ProtoporphyrinogenIX + 2 5'-Deoxyadenosine | cytosol | 1.3.98.3 | - | -
rxn00126_c0: ATP:L-methionine S-adenosyltransferase | H2O + ATP + L-Methionine → H+ + PPi + Phosphate + S-Adenosyl-L-methionine | cytosol | 2.5.1.6 | - | -
rxn09672_c0: L-methionine reversible transport via proton symport | H+ [extracellular space] + L-Methionine [extracellular space] ⇌ H+ [cytosol] + L-Methionine [cytosol] | several | - | - | -
rxn09180_c0: protoporphyrinogen oxidase (anaerobic) | 3 Fumarate + ProtoporphyrinogenIX → 3 Succinate + Protoporphyrin | cytosol | 1.3.3.4 | - | -
rxn05654_c0: Transport of succinate, extracellular | 2 H+ [extracellular space] + Succinate [extracellular space] ⇌ 2 H+ [cytosol] + Succinate [cytosol] | several | 2.A.56.-.- | - | -
rxn00224_c0: protoheme ferro-lyase (protoporphyrin-forming) | Fe2+ + Protoporphyrin ⇌ 2 H+ + Heme | cytosol | 4.99.1.1 | - | -
rxn09115_c0: heme-transporting ATPase | H2O [cytosol] + ATP [cytosol] + Heme [cytosol] → H+ [cytosol] + ADP [cytosol] + Phosphate [cytosol] + Heme [extracellular space] | several | 3.6.3.41 | k141_93952_981_2363 | -
rxn05148_c0: Heme transport via ABC system | H2O [cytosol] + ATP [cytosol] + Heme [extracellular space] → H+ [cytosol] + ADP [cytosol] + Phosphate [cytosol] + Heme [cytosol] | several | - | k141_93952_981_2363 | -
rxn39250_c0: 5-deoxyadenosine phosphorylase | Phosphate + 5'-Deoxyadenosine → Adenine + 5-Deoxyribose-1-phosphate | cytosol | 2.4.2.28 | - | -
rxn05162_c0: D-galactose transport via ABC system | H2O [cytosol] + ATP [cytosol] + Galactose [extracellular space] → H+ [cytosol] + ADP [cytosol] + Phosphate [cytosol] + Galactose [cytosol] | several | - | k141_162917_1948_3444 or k141_173005_17292_16210 | -
rxn05566_c0: D-galactose transport in via proton symport | Galactose [extracellular space] + H+ [extracellular space] ⇌ H+ [cytosol] + Galactose [cytosol] | several | - | - | -
rxn05163_c0: putrescine transport via ABC system | H2O [cytosol] + ATP [cytosol] + Putrescine [extracellular space] → H+ [cytosol] + ADP [cytosol] + Phosphate [cytosol] + Putrescine [cytosol] | several | 3.6.3.31 | k141_188995_9087_8095 | -
rxn01020_c0: Carbamoyl-phosphate:putrescine carbamoyltransferase | Carbamoylphosphate + Putrescine ⇌ H+ + Phosphate + N-Carbamoylputrescine | cytosol | 2.1.3.6 | - | -
rxn15947_c0: carboxyspermidine:NADP+ oxidoreductase | H+ + NADPH + L-Aspartate4-semialdehyde + Putrescine ⇌ H2O + NADP + (2S)-2-amino-5-[(3-aminopropyl)amino]pentanoate | cytosol | 1.5.1.-, 1.5.1.43 | - | -
rxn15949_c0: carboxyspermidine carboxy-lyase (spermidine-forming) | H+ + (2S)-2-amino-5-[(3-aminopropyl)amino]pentanoate → CO2 + Spermidine | cytosol | 4.1.1.-, 4.1.1.96 | - | -
rxn05167_c0: D-xylose transport via ABC system | H2O [cytosol] + ATP [cytosol] + Xylose [extracellular space] → H+ [cytosol] + ADP [cytosol] + Phosphate [cytosol] + Xylose [cytosol] | several | - | k141_162917_1948_3444 or k141_173005_17292_16210 | -
rxn05671_c0: D-xylose transport in via proton symport | Xylose [extracellular space] + H+ [extracellular space] ⇌ H+ [cytosol] + Xylose [cytosol] | several | - | - | -
rxn05173_c0: L-arabinose transport via ABC system | H2O [cytosol] + ATP [cytosol] + L-Arabinose [extracellular space] → H+ [cytosol] + ADP [cytosol] + Phosphate [cytosol] + L-Arabinose [cytosol] | several | - | k141_162917_1948_3444 or k141_173005_17292_16210 | -
rxn05175_c0: spermidine transport via ABC system | H2O [cytosol] + ATP [cytosol] + Spermidine [extracellular space] → H+ [cytosol] + ADP [cytosol] + Phosphate [cytosol] + Spermidine [cytosol] | several | 3.6.3.31 | k141_188995_9087_8095 | -
rxn05176_c0: thiosulfate transport via ABC system | H2O [cytosol] + ATP [cytosol] + H2S2O3 [extracellular space] → H+ [cytosol] + ADP [cytosol] + Phosphate [cytosol] + H2S2O3 [cytosol] | several | 3.6.3.25, 7.3.2.d | k141_188995_9087_8038 | -
rxn05197_c0: Uracil permease | H+ [extracellular space] + Uracil [extracellular space] ⇌ H+ [cytosol] + Uracil [cytosol] | several | 2.A.40.-.- | k141_45903_1022_3 | -
rxn12368_c0: transport of uracil [extraorganism-cytosol](secondary symport) | H+ [extracellular space] + Uracil [periplasm] ⇌ H+ [cytosol] + Uracil [cytosol] | several | - | k141_45903_1022_3 | -
rxn05198_c0: Transport of cytidine, extracellular | H+ [extracellular space] + Cytidine [extracellular space] ⇌ H+ [cytosol] + Cytidine [cytosol] | several | - | k141_162917_1948_3444 | -
rxn10857_c0: cytidine transport in via sodium symport | Cytidine [extracellular space] + Na+ [extracellular space] ⇌ Cytidine [cytosol] + Na+ [cytosol] | several | - | k141_162917_1948_3444 | -
rxn05202_c0: Xanthine ion-coupled transport | H+ [extracellular space] + XAN [extracellular space] ⇌ H+ [cytosol] + XAN [cytosol] | several | 2.A.40.-.- | - | -
rxn12440_c0: transport of xanthine [extraorganism-cytosol](secondary symport) | H+ [extracellular space] + XAN [periplasm] ⇌ H+ [cytosol] + XAN [cytosol] | several | - | - | -
rxn05211_c0: Transport of citrate, extracellular | 3 H+ [extracellular space] + Citrate [extracellular space] ⇌ 3 H+ [cytosol] + Citrate [cytosol] | several | 2.A.1.6.- | k141_153617_2847_4178 | -
rxn12371_c0: transport of citrate [extraorganism-cytosol](secondary symport) | H+ [extracellular space] + Citrate [periplasm] ⇌ H+ [cytosol] + Citrate [cytosol] | several | - | k141_153617_2847_4178 | -
rxn05316_c0: INSt2r | H+ [extracellular space] + Inosine [extracellular space] ⇌ H+ [cytosol] + Inosine [cytosol] | several | - | k141_162917_1948_3444 | -
rxn12445_c0: transport of inosine [extraorganism-cytosol](secondary symport) | H+ [extracellular space] + Inosine [periplasm] ⇌ H+ [cytosol] + Inosine [cytosol] | several | - | k141_162917_1948_3444 | -
rxn05318_c0: ADNt2r | H+ [extracellular space] + Adenosine [extracellular space] ⇌ H+ [cytosol] + Adenosine [cytosol] | several | - | k141_162917_1948_3444 | -
rxn12381_c0: transport of adenosine [extraorganism-cytosol](secondary symport) | H+ [extracellular space] + Adenosine [periplasm] ⇌ H+ [cytosol] + Adenosine [cytosol] | several | - | k141_162917_1948_3444 | -
rxn05555_c0: iron (II) transport via ABC system | H2O [cytosol] + ATP [cytosol] + Fe2+ [extracellular space] → H+ [cytosol] + ADP [cytosol] + Phosphate [cytosol] + Fe2+ [cytosol] | several | - | k141_188995_9087_8095 or k141_47451_3071_939 or k141_72054_3892_2645 or k141_93952_981_2363 | -
rxn02056_c0: S-Adenosyl-L-methionine:uroporphyrin-III C-methyltransferase | Fe2+ + Sirohydrochlorin → 2 H+ + Siroheme | cytosol | 4.99.1.4 | - | -
rxn08473_c0: Transport of Fe2+ | H+ [extracellular space] + Fe2+ [extracellular space] ⇌ H+ [cytosol] + Fe2+ [cytosol] | several | - | - | -
rxn05571_c0: D-gluconate transport via proton symport, reversible | H+ [extracellular space] + GLCN [extracellular space] ⇌ H+ [cytosol] + GLCN [cytosol] | several | - | k141_161369_5033_3852 | -
rxn05595_c0: potassium irreversible transport via proton symporter | H+ [cytosol] + K+ [extracellular space] ⇌ H+ [extracellular space] + K+ [cytosol] | several | 2.A.37.-.- | k141_102832_4919_3573 | -
rxn05622_c0: Na(+)-transporting ATPase | H2O [cytosol] + ATP [cytosol] + Na+ [cytosol] → H+ [cytosol] + ADP [cytosol] + Phosphate [cytosol] + Na+ [extracellular space] | several | 3.6.3.7, 7.2.2.1, 7.2.2.3 | k141_103791_1987_4470 or k141_154498_9184_8174 or k141_169756_2417_4438 or k141_188995_9087_8038 | -
rxn05634_c0: propionate transp or t in via proton symp or t | H+ [extracellular space] + Propionate [extracellular space] ⇌ H+ [cytosol] + Propionate [cytosol] | several | 2.A.20.-.- | k141_161369_5033_3852 | -
rxn09171_c0: Na+/Propionate symporter (periplasm) | Na+ [extracellular space] + Propionate [extracellular space] ⇌ Na+ [cytosol] + Propionate [cytosol] | several | - | k141_161369_5033_3852 | -
rxn05646_c0: L-rhamnose transport via proton symport | H+ [extracellular space] + L-Rhamnose [extracellular space] ⇌ H+ [cytosol] + L-Rhamnose [cytosol] | several | - | k141_105885_2331_1366 | -
rxn05680_c0: Xanthosine transport via proton symport | H+ [extracellular space] + Xanthosine [extracellular space] ⇌ H+ [cytosol] + Xanthosine [cytosol] | several | - | k141_162917_1948_3444 | -
rxn05683_c0: Butyrate transport via proton symport, reversible | H+ [extracellular space] + Butyrate [extracellular space] ⇌ H+ [cytosol] + Butyrate [cytosol] | several | - | k141_161369_5033_3852 | -
rxn05691_c0: L-fucose transport via proton symport | H+ [extracellular space] + L-Fucose [extracellular space] ⇌ H+ [cytosol] + L-Fucose [cytosol] | several | - | k141_173005_17292_16222 | -
rxn08097_c0: L-alanine transport via ABC system (periplasm) | H2O [cytosol] + ATP [cytosol] + L-Alanine [extracellular space] → H+ [cytosol] + ADP [cytosol] + Phosphate [cytosol] + L-Alanine [cytosol] | several | 3.6.3.22 | k141_100852_2826_3779 or k141_105885_2328_1366 | -
rxn00283_c0: alanine racemase | L-Alanine ⇌ D-Alanine | cytosol | 5.1.1.10, 5.1.1.1 | - | -
rxn08927_c0: murein L,D-carboxypeptidase (murein4p4p) (periplasm) | H2O + two linked disacharide tetrapeptide murein units (uncrosslinked, middle of chain) ⇌ D-Alanine + two linked disacharide tetrapeptide and tripeptide murein units (uncrosslinked, middle of chain) | cytosol | 3.4.17.13 | - | -
rxn10318_c0: stearoyl-lipoteichoic acid synthesis (n=24), unlinked, D-alanine substituted | 24 ATP + 24 D-Alanine + Stearoyllipoteichoic acid (n=24), linked, unsubstituted → 48 H+ + 24 AMP + 24 PPi + Stearoyllipoteichoic acid (n=24), linked, D-alanine substituted | cytosol | - | - | -
rxn10319_c0: isoheptadecanoyl-lipoteichoic acid synthesis (n=24), unlinked, D-alanine substituted | 24 ATP + 24 D-Alanine + Isoheptadecanoyllipoteichoic acid (n=24), linked, unsubstituted → 48 H+ + 24 AMP + 24 PPi + Isoheptadecanoyllipoteichoic acid (n=24), linked, D-alanine substituted | cytosol | - | - | -
rxn10320_c0: anteisoheptadecanoyl-lipoteichoic acid synthesis (n=24), unlinked, D-alanine substituted | 24 ATP + 24 D-Alanine + Anteisoheptadecanoyllipoteichoic acid (n=24), linked, unsubstituted → 48 H+ + 24 AMP + 24 PPi + Anteisoheptadecanoyllipoteichoic acid (n=24), linked, D-alanine substituted | cytosol | - | - | -
rxn08291_c0: D-Amino acid dehydrogenase | H2O + H+ + D-Alanine + FAD → NH3 + Pyruvate + FADH2 | cytosol | 1.4.99.6 | - | -
rxn03884_c0: 2-dehydro-3-deoxy-D-gluconate-6-phosphate D-glyceraldehyde-3-phosphate-lyase | 2-Keto-3-deoxy-6-phosphogluconate ⇌ Pyruvate + Glyceraldehyde3-phosphate | cytosol | 4.1.2.55, 4.1.2.14 | - | -
rxn03924_c0: taurine:pyruvate aminotransferase | Pyruvate + Taurine ⇌ L-Alanine + Sulfoacetaldehyde | cytosol | 2.6.1.77 | - | -
rxn00781_c0: D-Glyceraldehyde-3-phosphate:NAD+ oxidoreductase(phosphorylating) | NAD + Phosphate + Glyceraldehyde3-phosphate ⇌ H+ + NADH + 1,3-Bisphospho-D-glycerate | cytosol | 1.2.1.12 | - | -
rxn00786_c0: D-fructose-1,6-bisphosphate D-glyceraldehyde-3-phosphate-lyase (glycerone-phosphate-forming) | D-fructose-1,6-bisphosphate ⇌ Glyceraldehyde3-phosphate + Glycerone-phosphate | cytosol | 4.1.2.13, 4.1.2.7 | - | -
rxn00611_c0: sn-Glycerol-3-phosphate:NAD+ 2-oxidoreductase | H+ + NADH + Glycerone-phosphate → NAD + Glycerol-3-phosphate | cytosol | 1.1.1.94 | - | -
rxn00621_c0: CTP:sn-glycerol-3-phosphate cytidylyltransferase | CTP + Glycerol-3-phosphate ⇌ PPi + CDPglycerol | cytosol | 2.7.7.39 | - | -
rxn10291_c0: stearoyl-lipoteichoic acid synthesis (n=24), linked, unsubstituted | 24 CDPglycerol + Diglucosyl-1,2 distearoylglycerol ⇌ 24 H+ + 24 CMP + Stearoyllipoteichoic acid (n=24), linked, unsubstituted | cytosol | 2.7.8.12 | - | -
rxn10300_c0: stearoyl-lipoteichoic acid synthesis (n=24), linked, glucose substituted | 24 UDP-glucose + Stearoyllipoteichoic acid (n=24), linked, unsubstituted ⇌ 24 UDP + Stearoyllipoteichoic acid (n=24), linked, glucose substituted | cytosol | 2.4.1.52 | - | -
rxn10309_c0: stearoyl-lipoteichoic acid synthesis (n=24), linked, N-acetylglucosamine substituted | 24 UDP-N-acetylglucosamine + Stearoyllipoteichoic acid (n=24), linked, unsubstituted ⇌ 24 UDP + Stearoyllipoteichoic acid (n=24), linked, N-acetyl-D-glucosamine | cytosol | 2.7.8.- | - | -
rxn10292_c0: isoheptadecanoyl-lipoteichoic acid synthesis (n=24), linked, unsubstituted | 24 CDPglycerol + Diglucosyl-1,2 diisoheptadecanoylglycerol ⇌ 24 H+ + 24 CMP + Isoheptadecanoyllipoteichoic acid (n=24), linked, unsubstituted | cytosol | 2.7.8.12 | - | -
rxn10301_c0: isoheptadecanoyl-lipoteichoic acid synthesis (n=24), linked, glucose substituted | 24 UDP-glucose + Isoheptadecanoyllipoteichoic acid (n=24), linked, unsubstituted ⇌ 24 UDP + Isoheptadecanoyllipoteichoic acid (n=24), linked, glucose substituted | cytosol | 2.4.1.52 | - | -
rxn10310_c0: isoheptadecanoyl-lipoteichoic acid synthesis (n=24), linked, N-acetylglucosamine substituted | 24 UDP-N-acetylglucosamine + Isoheptadecanoyllipoteichoic acid (n=24), linked, unsubstituted ⇌ 24 UDP + Isoheptadecanoyllipoteichoic acid (n=24), linked, N-acetyl-D-glucosamine | cytosol | 2.7.8.- | - | -
rxn10293_c0: anteisoheptadecanoyl-lipoteichoic acid synthesis (n=24), linked, unsubstituted | 24 CDPglycerol + Diglucosyl-1,2 dianteisoheptadecanoylglycerol ⇌ 24 H+ + 24 CMP + Anteisoheptadecanoyllipoteichoic acid (n=24), linked, unsubstituted | cytosol | 2.7.8.12 | - | -
rxn10302_c0: anteisoheptadecanoyl-lipoteichoic acid synthesis (n=24), linked, glucose substituted | 24 UDP-glucose + Anteisoheptadecanoyllipoteichoic acid (n=24), linked, unsubstituted ⇌ 24 UDP + Anteisoheptadecanoyllipoteichoic acid (n=24), linked, glucose substituted | cytosol | 2.4.1.52 | - | -
rxn10311_c0: anteisoheptadecanoyl-lipoteichoic acid synthesis (n=24), linked, N-acetylglucosamine substituted | 24 UDP-N-acetylglucosamine + Anteisoheptadecanoyllipoteichoic acid (n=24), linked, unsubstituted ⇌ 24 UDP + Anteisoheptadecanoyllipoteichoic acid (n=24), linked, N-acetyl-D-glucosamine | cytosol | 2.7.8.- | - | -
rxn09113_c0: Phosphatidylglycerol synthase (n-C18:0) | Glycerol-3-phosphate + CDP-1,2-dioctadecanoylglycerol → CMP + Phosphatidylglycerophosphate dioctadecanoyl | cytosol | 2.7.8.5 | - | -
rxn09106_c0: phosphatidylglycerol phosphate phosphatase (n-C18:0) | H2O + Phosphatidylglycerophosphate dioctadecanoyl → H+ + Phosphate + Phosphatidylglycerol dioctadecanoyl | cytosol | 3.1.3.27 | - | -
rxn10336_c0: stearoyl-cardiolipin synthase | 2 Phosphatidylglycerol dioctadecanoyl ⇌ Glycerol + Stearoylcardiolipin (B. subtilis) | cytosol | - | - | -
rxn10337_c0: isoheptadecanoyl-cardiolipin synthase | 2 Diisoheptadecanoylphosphatidylglycerol ⇌ Glycerol + Isoheptadecanoylcardiolipin (B. subtilis) | cytosol | - | - | -
rxn10338_c0: anteisoheptadecanoyl-cardiolipin synthase | 2 Dianteisoheptadecanoylphosphatidylglycerol ⇌ Glycerol + Anteisoheptadecanoylcardiolipin (B. subtilis) | cytosol | - | - | -
rxn15079_c0: sn-Glycerol-3-phosphate:D-glucose 6-phosphotransferase | Glycerol-3-phosphate + ALPHA-D-GLUCOSE ⇌ Glycerol + 6-O-phosphonato-alpha-D-glucopyranose | cytosol | 2.7.1.142 | - | -
rxn10204_c0: acyl-CoA:sn-glycerol-3-phosphate 1-O-acyltransferase | Glycerol-3-phosphate + strcoa → CoA + 1-octadecanoyl-sn-glycerol 3-phosphate | cytosol | 2.3.1.15 | - | -
rxn10213_c0: stearoyl-1-acylglycerol-3-phosphate O-acyltransferase | H+ + strcoa + 1-octadecanoyl-sn-glycerol 3-phosphate → CoA + 1,2-dioctadecanoyl-sn-glycerol 3-phosphate | cytosol | 2.3.1.51 | - | -
rxn08311_c0: CDP-diacylglycerol synthetase (n-C18:0) | CTP + 1,2-dioctadecanoyl-sn-glycerol 3-phosphate → H+ + PPi + CDP-1,2-dioctadecanoylglycerol | cytosol | 2.7.7.41 | - | -
rxn09210_c0: Phosphatidylserine syntase (n-C18:0) | L-Serine + CDP-1,2-dioctadecanoylglycerol → 2 H+ + CMP + phosphatidylserine dioctadecanoyl | cytosol | 2.7.8.8 | - | -
rxn09202_c0: Phosphatidylserine decarboxylase (n-C18:0) | 2 H+ + phosphatidylserine dioctadecanoyl → CO2 + phosphatidylethanolamine dioctadecanoyl | cytosol | 4.1.1.65 | - | -
rxn09067_c0: Phosphatidate phosphatase (n-C18:0) | H2O + 1,2-dioctadecanoyl-sn-glycerol 3-phosphate → H+ + Phosphate + 1,2-Diacyl-sn-glycerol dioctadecanoyl | cytosol | 3.1.3.4 | - | -
rxn10282_c0: stearoyl-UDP-glucosyltransferase (monoglucosyl) | UDP-glucose + 1,2-Diacyl-sn-glycerol dioctadecanoyl ⇌ UDP + Monoglucosyl-1,2 distearoylglycerol | cytosol | - | - | -
rxn10273_c0: stearoyl-UDP-glucosyltransferase (diglucosyl) | UDP-glucose + Monoglucosyl-1,2 distearoylglycerol ⇌ UDP + Diglucosyl-1,2 distearoylglycerol | cytosol | - | - | -
rxn10205_c0: isoheptadecanoyl-glycerol-3-phosphate O-acyltransferase | Glycerol-3-phosphate + fa11coa → CoA + 1-isoheptadecanoyl-sn-glycerol 3-phosphate | cytosol | 2.3.1.15 | - | -
rxn10214_c0: isoheptadecanoyl-1-acylglycerol-3-phosphate O-acyltransferase | fa11coa + 1-isoheptadecanoyl-sn-glycerol 3-phosphate → H+ + CoA + 1,2-diisoheptadecanoyl-sn-glycerol 3-phosphate | cytosol | 2.3.1.51 | - | -
rxn10220_c0: isoheptadecanoyl-phosphatidate cytidylyltransferase | CTP + 1,2-diisoheptadecanoyl-sn-glycerol 3-phosphate ⇌ H+ + PPi + CDP-1,2-diisoheptadecanoylglycerol | cytosol | 2.7.7.41 | - | -
rxn10226_c0: isoheptadecanoyl-CDPdiacylglycerol-serine O-phosphatidyltransferase | L-Serine + CDP-1,2-diisoheptadecanoylglycerol → 2 H+ + CMP + Diisoheptadecanoylphosphatidylserine | cytosol | 2.7.8.8 | - | -
rxn10232_c0: isoheptadecanoyl-phosphatidylserine decarboxylase | 2 H+ + Diisoheptadecanoylphosphatidylserine ⇌ CO2 + Diisoheptadecanoylphosphatidylethanolamine | cytosol | 4.1.1.65 | - | -
rxn10259_c0: isoheptadecanoyl-CDPdiacylglycerol:sn-glycerol-3-phosphate 3-phosphatidyltransferase | Glycerol-3-phosphate + CDP-1,2-diisoheptadecanoylglycerol ⇌ CMP + Diisoheptadecanoylphosphatidylglycerophosphate | cytosol | 2.7.8.5 | - | -
rxn10265_c0: isoheptadecanoyl-Phosphatidylglycerophosphate phosphohydrolase | H2O + Diisoheptadecanoylphosphatidylglycerophosphate → H+ + Phosphate + Diisoheptadecanoylphosphatidylglycerol | cytosol | 3.1.3.27 | - | -
rxn10238_c0: isoheptadecanoyl-phosphatidic acid phosphatase | H2O + 1,2-diisoheptadecanoyl-sn-glycerol 3-phosphate → H+ + Phosphate + 1,2-Diisoheptadecanoyl-sn-glycerol | cytosol | 3.1.3.4 | - | -
rxn10283_c0: isoheptadecanoyl-UDP-glucosyltransferase (monoglucosyl) | UDP-glucose + 1,2-Diisoheptadecanoyl-sn-glycerol ⇌ UDP + Monoglucosyl-1,2 diisoheptadecanoylglycerol | cytosol | - | - | -
rxn10274_c0: isoheptadecanoyl-UDP-glucosyltransferase (diglucosyl) | UDP-glucose + Monoglucosyl-1,2 diisoheptadecanoylglycerol ⇌ UDP + Diglucosyl-1,2 diisoheptadecanoylglycerol | cytosol | - | - | -
rxn10206_c0: anteisoheptadecanoyl-glycerol-3-phosphate O-acyltransferase | Glycerol-3-phosphate + fa12coa → CoA + 1-anteisoheptadecanoyl-sn-glycerol 3-phosphate | cytosol | 2.3.1.15 | - | -
rxn10215_c0: anteisoheptadecanoyl-1-acylglycerol-3-phosphate O-acyltransferase | fa12coa + 1-anteisoheptadecanoyl-sn-glycerol 3-phosphate → H+ + CoA + 1,2-dianteisoheptadecanoyl-sn-glycerol 3-phosphate | cytosol | 2.3.1.51 | - | -
rxn10221_c0: anteisoheptadecanoyl-phosphatidate cytidylyltransferase | CTP + 1,2-dianteisoheptadecanoyl-sn-glycerol 3-phosphate ⇌ H+ + PPi + CDP-1,2-dianteisoheptadecanoylglycerol | cytosol | 2.7.7.41 | - | -
rxn10227_c0: anteisoheptadecanoyl-CDPdiacylglycerol-serine O-phosphatidyltransferase | L-Serine + CDP-1,2-dianteisoheptadecanoylglycerol → 2 H+ + CMP + Dianteisoheptadecanoylphosphatidylserine | cytosol | 2.7.8.8 | - | -
rxn10233_c0: anteisoheptadecanoyl-phosphatidylserine decarboxylase | 2 H+ + Dianteisoheptadecanoylphosphatidylserine ⇌ CO2 + Dianteisoheptadecanoylphosphatidylethanolamine | cytosol | 4.1.1.65 | - | -
rxn10260_c0: anteisoheptadecanoyl-CDPdiacylglycerol:sn-glycerol-3-phosphate 3-phosphatidyltransferase | Glycerol-3-phosphate + CDP-1,2-dianteisoheptadecanoylglycerol ⇌ CMP + Dianteisoheptadecanoylphosphatidylglycerophosphate | cytosol | 2.7.8.5 | - | -
rxn10266_c0: anteisoheptadecanoyl-Phosphatidylglycerophosphate phosphohydrolase | H2O + Dianteisoheptadecanoylphosphatidylglycerophosphate → H+ + Phosphate + Dianteisoheptadecanoylphosphatidylglycerol | cytosol | 3.1.3.27 | - | -
rxn10239_c0: anteisoheptadecanoyl-phosphatidic acid phosphatase | H2O + 1,2-dianteisoheptadecanoyl-sn-glycerol 3-phosphate → H+ + Phosphate + 1,2-Dianteisoheptadecanoyl-sn-glycerol | cytosol | 3.1.3.4 | - | -
rxn10284_c0: anteisoheptadecanoyl-UDP-glucosyltransferase (monoglucosyl) | UDP-glucose + 1,2-Dianteisoheptadecanoyl-sn-glycerol ⇌ UDP + Monoglucosyl-1,2 dianteisoheptadecanoylglycerol | cytosol | - | - | -
rxn10275_c0: anteisoheptadecanoyl-UDP-glucosyltransferase (diglucosyl) | UDP-glucose + Monoglucosyl-1,2 dianteisoheptadecanoylglycerol ⇌ UDP + Diglucosyl-1,2 dianteisoheptadecanoylglycerol | cytosol | - | - | -
rxn13812_c0: L-aspartate oxidase | L-Aspartate + FAD + Glycerone-phosphate → 2 H2O + Phosphate + FADH2 + Quinolinate | cytosol | - | - | -
rxn02402_c0: Nicotinate-nucleotide:pyrophosphate phosphoribosyltransferase (carboxylating) | H+ + PRPP + Quinolinate → PPi + CO2 + Nicotinate ribonucleotide | cytosol | 2.4.2.19 | - | -
rxn02155_c0: ATP:nicotinamide-nucleotide adenylyltransferase | ATP + Nicotinate ribonucleotide ⇌ Deamido-NAD + PPi | cytosol | 2.7.7.18 | - | -
rxn15116_c0: beta-D-fructose-1,6-bisphosphate D-glyceraldehyde-3-phosphate-lyase (glycerone-phosphate-forming) | 1,6-di-O-phosphonato-beta-D-fructofuranose ⇌ Glyceraldehyde3-phosphate + Glycerone-phosphate | cytosol | 4.1.2.13, 4.1.2.7 | - | -
rxn39252_c0: 5-deoxyribulose-1-phosphate aldolase | 5-deoxy-D-ribulose-1-phosphate-c0 ⇌ Acetaldehyde + Glycerone-phosphate | cytosol | 4.1.2.62 | - | -
rxn08032_c0: acetaldehyde transport via diffusion (extracellular to periplasm) | Acetaldehyde [cytosol] ⇌ Acetaldehyde [extracellular space] | several | - | - | -
rxn00784_c0: 2-deoxy-D-ribose-5-phosphate acetaldehyde-lyase (D-glyceraldehyde-3-phosphate-forming) | deoxyribose-5-phosphate ⇌ Acetaldehyde + Glyceraldehyde3-phosphate | cytosol | 4.1.2.4 | - | -
rxn01333_c0: sedoheptulose-7-phosphate:D-glyceraldehyde-3-phosphate glyceronetransferase | Glyceraldehyde3-phosphate + Sedoheptulose7-phosphate ⇌ D-fructose-6-phosphate + D-Erythrose4-phosphate | cytosol | 2.2.1.2 | - | -
rxn00548_c0: D-fructose-6-phosphate D-erythrose-4-phosphate-lyase (adding phosphate; acetyl-phosphate-forming) | Phosphate + D-fructose-6-phosphate → H2O + D-Erythrose4-phosphate + Acetylphosphate | cytosol | 4.1.2.22 | - | -
rxn00225_c0: ATP:acetate phosphotransferase | ATP + Acetate ⇌ ADP + Acetylphosphate | cytosol | 2.7.2.15, 2.7.2.1 | - | -
rxn05144_c0: Pyridoxal 5-phosphate synthase | L-Glutamine + Glyceraldehyde3-phosphate + D-Ribulose5-phosphate → 3 H2O + H+ + L-Glutamate + Phosphate + Pyridoxal phosphate | cytosol | 4.3.3.6 | - | -
rxn00467_c0: L-Ornithine:2-oxo-acid aminotransferase | 2-Oxoglutarate + Ornithine ⇌ L-Glutamate + L-Glutamate5-semialdehyde | cytosol | 2.6.1.13 | - | -
rxn00657_c0: beta-alanine:2-oxoglutarate aminotransferase | 2-Oxoglutarate + beta-Alanine ⇌ L-Glutamate + 3-Oxopropanoate | cytosol | 2.6.1.19, 2.6.1.55 | - | -
rxn00806_c0: L-Leucine:2-oxoglutarate aminotransferase | 2-Oxoglutarate + L-Leucine ⇌ L-Glutamate + 4MOP | cytosol | 2.6.1.6, 2.6.1.42 | - | -
rxn05297_c0: GLUt2 | H+ [extracellular space] + L-Glutamate [extracellular space] ⇌ H+ [cytosol] + L-Glutamate [cytosol] | several | - | - | -
rxn01207_c0: 4-methyl-2-oxopentanoate:NAD+ oxidoreductase (CoA-mehtylpropanoylating) | NAD + CoA + 4MOP → CO2 + NADH + Isovaleryl-CoA | cytosol | 1.2.1.25 | - | -
rxn05275_c0: b-ketoacyl synthetase (Iso-C17:0) | 17 H+ + 12 NADPH + 6 Malonyl-CoA + Isovaleryl-CoA → 5 H2O + 7 CoA + 12 NADP + 6 CO2 + fa11 | cytosol | - | - | -
rxn05252_c0: FACOAL170(ISO) | ATP + CoA + fa11 → AMP + PPi + fa11coa | cytosol | 6.2.1.3 | - | -
rxn00532_c0: 3-oxopropanoate:NADP+ oxidoreductase (CoA-malonylating) | CoA + NADP + 3-Oxopropanoate ⇌ H+ + NADPH + Malonyl-CoA | cytosol | 1.2.1.18 | - | -
rxn05276_c0: b-ketoacyl synthetase (Anteiso-C17:0) | 17 H+ + 12 NADPH + 6 Malonyl-CoA + 2-Methylbutyryl-CoA → 5 H2O + 7 CoA + 12 NADP + 6 CO2 + fa12 | cytosol | - | - | -
rxn05251_c0: FACOAL170(anteiso) | ATP + CoA + fa12 → AMP + PPi + fa12coa | cytosol | 6.2.1.3 | - | -
rxn02374_c0: L-glutamate 5-semialdehyde dehydratase (spontaneous) | L-Glutamate5-semialdehyde → H2O + H+ + 1-Pyrroline-5-carboxylate | cytosol | - | - | -
rxn00929_c0: L-Proline:NAD+ 5-oxidoreductase | 2 H+ + NADH + 1-Pyrroline-5-carboxylate → NAD + L-Proline | cytosol | 1.5.1.2 | - | -
rxn15228_c0: Sedoheptulose-7-phosphate:D-glyceraldehyde-3-phosphate glycolaldehyde transferase | Glyceraldehyde3-phosphate + Sedoheptulose7-phosphate ⇌ D-Xylulose5-phosphate + alpha-D-Ribose 5-phosphate | cytosol | 2.2.1.1 | - | -
rxn01116_c0: D-Ribulose-5-phosphate 3-epimerase | D-Ribulose5-phosphate ⇌ D-Xylulose5-phosphate | cytosol | 5.1.3.1 | - | -
rxn15114_c0: D-ribose-5-phosphate aldose-ketose-isomerase | alpha-D-Ribose 5-phosphate ⇌ D-Ribulose5-phosphate | cytosol | 5.3.1.6 | - | -
rxn00743_c0: Glycerone phosphate phosphohydrolase (alkaline optimum) | H2O + Glycerone-phosphate → Phosphate + Glycerone | cytosol | 3.1.3.2 | - | -
rxn01870_c0: D-Fructose 1-phosphate D-glyceraldehyde-3-phosphate-lyase | D-fructose-1-phosphate ⇌ D-Glyceraldehyde + Glycerone-phosphate | cytosol | 4.1.2.13, 4.1.2.7 | - | -
rxn08635_c0: Glyceraldehyde transport via diffusion (extracellular to periplasm) | D-Glyceraldehyde [cytosol] ⇌ D-Glyceraldehyde [extracellular space] | several | - | - | -
rxn08233_c0: Chloride/proton antiport | H+ [cytosol] + 2 Cl- [extracellular space] ⇌ H+ [extracellular space] + 2 Cl- [cytosol] | several | - | k141_129050_3887_2562 or k141_153617_2847_4178 | -
rxn08323_c0: deoxyguanosine transport in via proton symport (periplasm) | H+ [extracellular space] + Deoxyguanosine [extracellular space] ⇌ H+ [cytosol] + Deoxyguanosine [cytosol] | several | - | k141_162917_1948_3444 | -